One subsystem of blankName (bioengtaltech/eciYali5-GEM), a genome-scale metabolic model of Yarrowia lipolytica CLIB122: 5 reactions.

reaction | equation | compartment | EC | gene rule | PMID
bicarbonate formation | H2O + CO2 → bicarbonate + H+_p+1 | mitochondrion | - | - | -
bicarbonate formation (reversible) | bicarbonate [mitochondrion] + H+_p+1 [mitochondrion] + 0.780944 prot_standard [cytoplasm] → H2O [mitochondrion] + CO2 [mitochondrion] | several | - | - | -
bicarbonate formation | H2O + CO2 → H+_p+1 + bicarbonate | cytoplasm | - | - | -
bicarbonate formation (reversible) | H+_p+1 + bicarbonate + 0.780944 prot_standard → H2O + CO2 | cytoplasm | - | - | -
bicarbonate formation | CO2 + H2O → bicarbonate + H+_p+1 | extracellular | - | - | - Closed in the default model.

Subsystem: Nitrogen metabolism